Pyruvate metabolism in an organism or community that the file does not name
Subsystem of lane122s000517_bin.2.s (franciscozorrilla/soil_auxo), a genome-scale metabolic model of an organism or community that the file does not name. It holds 9 reactions and 10 genes.
The model file names no subsystems; reactions are grouped by the subsystem or pathway that their identifiers have in BiGG, VMH, KEGG or MetaCyc, so a group may be only a fragment of its pathway.

reaction | equation | compartment | EC | gene rule | PMID
Acetate kinase | Acetate + ATP <=> Acetyl phosphate + ADP | cytosol | 2.7.2.1, 2.7.2.15 | NODE_1_length_1116566_cov_69_660755_26 or NODE_5_length_259287_cov_74_173797_204 | -
Phosphotransacetylase | Acetyl-CoA + Phosphate <=> Acetyl phosphate + Coenzyme A | cytosol | 2.3.1.8 | NODE_5_length_259287_cov_74_173797_203 | -
Acetyl-CoA synthetase | Acetate + ATP + Coenzyme A => Acetyl-CoA + AMP + Diphosphate | cytosol | 6.2.1.1 | NODE_3_length_535784_cov_72_801100_251 | -
Aldose reductase (acetol) | Acetol cytosol + H+ + Nicotinamide adenine dinucleotide phosphate - reduced => (S)-Propane-1,2-diol + Nicotinamide adenine dinucleotide phosphate | cytosol | - | - | -
D-lactate dehydrogenase | D-Lactate + Nicotinamide adenine dinucleotide <=> H+ + Nicotinamide adenine dinucleotide - reduced + Pyruvate | cytosol | 1.1.1.28 | - | -
Sodium transport out via ABC system | ATP [cytosol] + H2O [cytosol] + Sodium [cytosol] => ADP [cytosol] + H+ [cytosol] + Sodium [extracellular space] + Phosphate [cytosol] | several | 3.6.3.15, 3.6.3.7 | NODE_2_length_1032879_cov_67_235151_767 | -
Oxaloacetate decarboxylase | H+ + Oxaloacetate => CO2 + Pyruvate | cytosol | 1.1.1.38, 1.1.1.40, 4.1.1.3 | NODE_12_length_108912_cov_70_961667_42 | -
Alcohol dehydrogenase  reverse rxn  acetaldehyde   ethanol | Acetaldehyde + H+ + Nicotinamide adenine dinucleotide - reduced <=> Ethanol + Nicotinamide adenine dinucleotide | cytosol | 1.1.1.1, 1.1.1.71 | NODE_12_length_108912_cov_70_961667_63 or NODE_9_length_211221_cov_71_469954_92 | -
Alcohol dehydrogenase (ethanol) | Ethanol + Nicotinamide adenine dinucleotide <=> Acetaldehyde + H+ + Nicotinamide adenine dinucleotide - reduced | cytosol | 1.1.1.1, 1.1.1.71 | NODE_12_length_108912_cov_70_961667_63 or NODE_5_length_259287_cov_74_173797_201 or NODE_6_length_251609_cov_69_498104_73 | -